# Cardiolipin Biosynthesis CL(18:1(9Z)/20:3(11Z,14Z,17Z)/20:4(5Z,8Z,11Z,14Z)/18:2(9Z,12Z)) (SMP0292909)

Organism: Mus musculus
Category: Metabolite Pathway / Metabolic

## Summary
Cardiolipin (CL) is an important component of the inner mitochondrial membrane where it constitutes about 20% of the total lipid composition. It is essential for the optimal function of numerous enzymes that are involved in mitochondrial energy metabolism (Wikipedia). Cardiolipin biosynthesis occurs mainly in the mitochondria, but there also exists an alternative synthesis route for CDP-diacylglycerol that takes place in the endoplasmic reticulum. This second route may supplement this pathway. All membrane-localized enzymes are coloured dark green in the image. First, dihydroxyacetone phosphate (or glycerone phosphate) from glycolysis is used by the cytosolic enzyme glycerol-3-phosphate dehydrogenase [NAD(+)] to synthesize sn-glycerol 3-phosphate. Second, the mitochondrial outer membrane enzyme glycerol-3-phosphate acyltransferase esterifies an acyl-group to the sn-1 position of sn-glycerol 3-phosphate to form 1-acyl-sn-glycerol 3-phosphate (lysophosphatidic acid or LPA). Third, the enzyme 1-acyl-sn-glycerol-3-phosphate acyltransferase converts LPA into phosphatidic acid (PA or 1,2-diacyl-sn-glycerol 3-phosphate) by esterifying an acyl-group to the sn-2 position of the glycerol backbone. PA is then transferred to the inner mitochondrial membrane to continue cardiolipin synthesis. Fourth, magnesium-dependent phosphatidate cytidylyltransferase catalyzes the conversion of PA into CDP-diacylglycerol. Fifth, CDP-diacylglycerol--glycerol-3-phosphate 3-phosphatidyltransferase synthesizes phosphatidylglycerophosphate (PGP). Sixth, phosphatidylglycerophosphatase and protein-tyrosine phosphatase dephosphorylates PGP to form phosphatidylglycerol (PG). Last, cardiolipin synthase catalyzes the synthesis of cardiolipin by transferring a phosphatidyl group from a second CDP-diacylglycerol to PG. It requires a divalent metal cation cofactor.

## Reactions among these elements
1. Dihydroxyacetone phosphate + NADH => Glycerol 3-phosphate + NAD; catalyst: Glycerol-3-phosphate dehydrogenase [NAD(+)], cytoplasmic (Gpd1)
2. Oleoyl-CoA + Glycerol 3-phosphate => Coenzyme A + LysoPA(18:1(9Z)/0:0); catalyst: Glycerol-3-phosphate acyltransferase (Gpam), glycerol-3-phosphate acyltransferase

## Proteins
Glycerol-3-phosphate dehydrogenase [NAD(+)], cytoplasmic (Gpd1, P13707); Glycerol-3-phosphate dehydrogenase [NAD(+)], cytoplasmic (Gpd1, Q5DTS5); 1-Acyl-sn-glycerol-3-phosphate acyltransferase epsilon (Agpat5, Q9D1E8); 1-acyl-sn-glycerol-3-phosphate acyltransferase epsilon (Agpat5, Q8CGN6); Phosphatidate cytidylyltransferase 2 (Cds2, Q99L43); Phosphatidate cytidylyltransferase 2 (Cds2, Q6NSU1); CDP-diacylglycerol--glycerol-3-phosphate 3-phosphatidyltransferase, mitochondrial (Pgs1, Q8BHF7); CDP-diacylglycerol--glycerol-3-phosphate 3-phosphatidyltransferase, mitochondrial (Pgs1, Q8R4R7); Phosphatidylglycerophosphatase and protein-tyrosine phosphatase 1 (Ptpmt1, Q66GT5); Phosphatidylglycerophosphatase and protein-tyrosine phosphatase 1 (Ptpmt1, Q9D622); Glycerol-3-phosphate acyltransferase; Cardiolipin synthase

## Genes in the diagram
Gpam, Crls1

## Metabolites
CDP-DG(20:4(5Z,8Z,11Z,14Z)/18:2(9Z,12Z)); Coenzyme A; Cytidine monophosphate; Cytidine triphosphate; Dihydroxyacetone phosphate; Eicosatrienoyl-CoA; Glycerol 3-phosphate; Hydrogen Ion; LysoPA(18:1(9Z)/0:0); NAD; NADH; Oleoyl-CoA; PG(16:0/16:0); Phosphate; Pyrophosphate; Water

## References
PMID 3027100, PMID 3755721, PMID 3015943, PMID 1721057, PMID 16682971, PMID 16141072